Pathway: Streptomycin biosynthesis - Mycobacterium tuberculosis KZN 1435
KEGG pathway mtb00521
Organism: Mycobacterium tuberculosis KZN 1435 (Prokaryotes > Bacteria > Actinomycetota > Mycobacterium)
Derived from the reference map by orthology, which does not show that the pathway is active here.
Class: Metabolism > Biosynthesis of other secondary metabolites

Streptomycin is an aminocyclitol-aminoglycoside antibiotic produced by Streptomyces griseus. Streptomycin consists of aminocyclitol (streptidine), 6-deoxyhexose (streptose), and N-methyl-L-glucosamine moieties, which are formed by independent biosynthetic pathways. All of the moieties are derived from D-glucose. The streptidine moiety is synthesized via myo-inositol, which is then oxidized at C-1 and transaminated to give scyllo-inosamine. After phosphorylation, the compound is transamidinated by arginine. The same procedure is repeated at the C-3 position. The streptose moiety is made from D-glucose via a dTDP-glucose pathway. The exact biosynthetic route for the N-methyl-L-glucosamine moiety is unknown, though the biosynthetic gene cluster have been proposed.

## dTDP-L-Rha biosynthesis, Glc-1P => dTDP-L-Rha (module M00793, complete in this genome)
(1) D-Glucose 1-phosphate => dTDP-glucose. dTTP + D-Glucose 1-phosphate <=> Diphosphate + dTDP-glucose (R02328, EC 2.7.7.24). Catalysed by glucose-1-phosphate thymidylyltransferase: TBMG_00338.
(2) dTDP-glucose => dTDP-4-oxo-6-deoxy-D-glucose. dTDP-glucose <=> dTDP-4-oxo-6-deoxy-D-glucose + H2O (R06513, EC 4.2.1.46). Catalysed by dTDP-glucose 4,6-dehydratase: TBMG_03512, TBMG_03831.
(3) dTDP-4-oxo-6-deoxy-D-glucose <=> dTDP-4-dehydro-beta-L-rhamnose (R06514, EC 5.1.3.13). Catalysed by dTDP-4-dehydrorhamnose 3,5-epimerase: TBMG_03513.
(4) dTDP-4-dehydro-beta-L-rhamnose => dTDP-L-rhamnose. dTDP-L-rhamnose + NADP+ <=> dTDP-4-dehydro-beta-L-rhamnose + NADPH + H+ (R02777, EC 1.1.1.133). Catalysed by dTDP-4-dehydrorhamnose reductase: TBMG_03314.

## Further reactions
  D-Glucose 1-phosphate <=> D-Glucose 6-phosphate (R08639, EC 5.4.2.2). Catalysed by phosphoglucomutase: TBMG_00899.
  D-Glucose 6-phosphate <=> 1D-myo-Inositol 3-phosphate (R07324, EC 5.5.1.4). Catalysed by myo-inositol-1-phosphate synthase: TBMG_00045.
  1D-myo-Inositol 3-phosphate => myo-Inositol. 1D-myo-Inositol 3-phosphate + H2O <=> myo-Inositol + Orthophosphate (R01187, EC 3.1.3.25). Catalysed by myo-inositol-1(or 4)-monophosphatase: TBMG_01272, TBMG_02390.
  D-Glucose => D-Glucose 6-phosphate. ATP + D-Glucose <=> ADP + D-Glucose 6-phosphate (R00299, EC 2.7.1.2). Catalysed by glucokinase: TBMG_00661.

## Modules complete in this genome
  dTDP-L-Rha biosynthesis, Glc-1P => dTDP-L-Rha (M00793)
